Geraniol degradation in Leptospira interrogans serovar Icterohaemorrhagiae
Subsystem of 90062.4 (emmamglass/PATHGENN), a genome-scale metabolic model of Leptospira interrogans serovar Icterohaemorrhagiae. It holds 4 reactions and 6 genes.
The model file names no subsystems; reactions are grouped by the subsystem or pathway that their identifiers have in BiGG, VMH, KEGG or MetaCyc, so a group may be only a fragment of its pathway.
Gene identifiers with a prefix, such as lie:LIF_A2699, appear to be sequence matches in KEGG and can belong to other species.

1. 3-hydroxy-5-methylhex-4-enoyl-CoA hydro-lyase, EC 4.2.1.-, 4.2.1.17
   (2E)-5-Methylhexa-2,4-dienoyl-CoA + H2O <=> 3-Hydroxy-5-methylhex-4-enoyl-CoA  (cytosol)
   Genes: lie:LIF_A2699 or lis:LIL_10573 or lil:LA_1032

2. 3-methylcrotonyl-CoA:acetyl-CoA C-acyltransferase, EC 2.3.1.-, 2.3.1.16
   5-Methyl-3-oxo-4-hexenoyl-CoA + CoA <=> Acetyl-CoA + Dimethylacryloyl-CoA  (cytosol)
   Genes: lis:LIL_11435 or lic:LIC_13279

3. 7-methyl-3-oxo-6-octenoyl-CoA:acetyl-CoA C-acyltransferase, EC 2.3.1.-, 2.3.1.16
   7-Methyl-3-oxo-6-octenoyl-CoA + CoA <=> 5-Methylhex-4-enoyl-CoA + Acetyl-CoA  (cytosol)
   Genes: lis:LIL_11435 or lic:LIC_13279

4. 3-Hydroxy-3-(4-Methylpent-3-En-1-Yl)Glutaryl-Coa Acetate-Lyase (7-Methyl-3-Oxooct-6-Enoyl-Coa-Forming), EC 4.1.3.26, 4.1.3.4
   3-Hydroxy-3-(4-methylpent-3-en-1-yl)glutaryl-CoA <=> 7-Methyl-3-oxo-6-octenoyl-CoA + Acetate  (cytosol)
   Genes: lil:LA_0845

Genes: lie:LIF_A2699, lis:LIL_10573, lil:LA_1032, lis:LIL_11435, lic:LIC_13279, lil:LA_0845